A KEGG organism pathway
Organism: Halolamina sp. CBA1230 (Prokaryotes > Archaea > Methanobacteriota > Halolamina)
Genes are placed on KEGG's reference pathway by orthology. The organism may not use every step.
Only part of this genome's gene assignments is listed here. (part 1 of 3)

Reaction sequence 1 (genes listed for only part of it)
Step 1: Acetyl-CoA + Oxaloacetate <=> Citrate. Citrate + CoA <=> Acetyl-CoA + H2O + Oxaloacetate (R00351, EC 2.3.3.5). Catalysed by 2-methylcitrate synthase: B4589_007400.
Step 2: Citrate <=> Isocitrate. Citrate <=> cis-Aconitate + H2O (R01325, EC 4.2.1.3). Catalysed by aconitate hydratase: B4589_006605, B4589_013285. Then: Isocitrate <=> cis-Aconitate + H2O (R01900, EC 4.2.1.3). Catalysed by aconitate hydratase: B4589_006605, B4589_013285. Alternatively: Citrate <=> Isocitrate (R01324, EC 4.2.1.3). Catalysed by aconitate hydratase: B4589_006605, B4589_013285.
Step 3: Isocitrate <=> 2-Oxoglutarate. Isocitrate + NADP+ <=> Oxalosuccinate + NADPH + H+ (R01899, EC 1.1.1.42). Catalysed by isocitrate dehydrogenase: icd (B4589_010170). Then: Oxalosuccinate <=> 2-Oxoglutarate + CO2 (R00268, EC 1.1.1.42). Catalysed by isocitrate dehydrogenase: icd. Alternatively: Isocitrate + NADP+ <=> 2-Oxoglutarate + CO2 + NADPH + H+ (R00267, EC 1.1.1.42). Catalysed by isocitrate dehydrogenase: icd.
Step 4: 2-Oxoglutarate + Enzyme N6-(lipoyl)lysine => [Dihydrolipoyllysine-residue succinyltransferase] S-succinyldihydrolipoyllysine. Reaction R00621 then R03316 or R01700.
Step 5: [Dihydrolipoyllysine-residue succinyltransferase] S-succinyldihydrolipoyllysine => Succinyl-CoA + Enzyme N6-(dihydrolipoyl)lysine. Reaction R02570.
Step 6: Enzyme N6-(dihydrolipoyl)lysine <=> Enzyme N6-(lipoyl)lysine. Enzyme N6-(dihydrolipoyl)lysine + NAD+ <=> Enzyme N6-(lipoyl)lysine + NADH + H+ (R07618, EC 1.8.1.4). Catalysed by dihydrolipoyl dehydrogenase: lpdA (B4589_009335).
* Alternative to steps 4-5: 2-Oxoglutarate <=> Succinyl-CoA. 2 Reduced ferredoxin + Succinyl-CoA + CO2 + 2 H+ <=> 2 Oxidized ferredoxin + 2-Oxoglutarate + CoA (R01197, EC 1.2.7.11, 1.2.7.3). Catalysed by 2-oxoglutarate/2-oxoacid ferredoxin oxidoreductase subunit alpha: B4589_000250; 2-oxoglutarate/2-oxoacid ferredoxin oxidoreductase subunit beta: B4589_000255.
Step 7: Succinyl-CoA <=> Succinate. ATP + Succinate + CoA <=> ADP + Orthophosphate + Succinyl-CoA (R00405, EC 6.2.1.5). Catalysed by succinyl-CoA synthetase alpha subunit: sucD (B4589_011700); succinyl-CoA synthetase beta subunit: sucC (B4589_011705).
Step 8: Succinate <=> Fumarate. Quinone + Succinate <=> Hydroquinone + Fumarate (R02164, EC 1.3.5.1). Catalysed by succinate dehydrogenase flavoprotein subunit: B4589_006780; succinate dehydrogenase iron-sulfur subunit: B4589_006785; succinate dehydrogenase cytochrome b subunit: sdhC (B4589_006795); succinate dehydrogenase membrane anchor subunit: B4589_006790.
Step 9: Fumarate <=> (S)-Malate. (S)-Malate <=> Fumarate + H2O (R01082, EC 4.2.1.2). Catalysed by fumarate hydratase, class II: B4589_014710.
Step 10: (S)-Malate <=> Oxaloacetate. (S)-Malate + NAD+ <=> Oxaloacetate + NADH + H+ (R00342, EC 1.1.1.37). Catalysed by malate dehydrogenase: B4589_007135.

Reaction sequence 2
Step 1: Pyruvate <=> (S)-2-Acetolactate. (S)-2-Acetolactate + CO2 <=> 2 Pyruvate (R00226, EC 2.2.1.6). Catalysed by acetolactate synthase I/II/III large subunit: B4589_001765, ilvB (B4589_002160), B4589_006925; acetolactate synthase I/III small subunit: ilvN (B4589_002155).
Step 2: (S)-2-Acetolactate <=> 3-Hydroxy-3-methyl-2-oxobutanoic acid (R05071, EC 1.1.1.86). Catalysed by ketol-acid reductoisomerase: ilvC (B4589_002150).
Step 3: 3-Hydroxy-3-methyl-2-oxobutanoic acid => (R)-2,3-Dihydroxy-3-methylbutanoate. (R)-2,3-Dihydroxy-3-methylbutanoate + NADP+ <=> 3-Hydroxy-3-methyl-2-oxobutanoic acid + NADPH + H+ (R04440, EC 1.1.1.86). Catalysed by ketol-acid reductoisomerase: ilvC.
* Alternative to steps 2-3: (S)-2-Acetolactate => (R)-2,3-Dihydroxy-3-methylbutanoate. (R)-2,3-Dihydroxy-3-methylbutanoate + NADP+ <=> (S)-2-Acetolactate + NADPH + H+ (R04439, EC 1.1.1.86). Catalysed by ketol-acid reductoisomerase: ilvC.
Step 4: (R)-2,3-Dihydroxy-3-methylbutanoate <=> 3-Methyl-2-oxobutanoic acid. (R)-2,3-Dihydroxy-3-methylbutanoate <=> 3-Methyl-2-oxobutanoic acid + H2O (R04441, EC 4.2.1.9). Catalysed by dihydroxy-acid dehydratase: ilvD (B4589_002170).
Step 5: 3-Methyl-2-oxobutanoic acid <=> L-Valine. L-Valine + 2-Oxoglutarate <=> 3-Methyl-2-oxobutanoic acid + L-Glutamate (R01214, EC 2.6.1.42). Catalysed by branched-chain amino acid aminotransferase: B4589_010485, B4589_014990.
Step 6: New starting compound: 2-Oxobutanoate <=> (S)-2-Aceto-2-hydroxybutanoate. Pyruvate + 2-Oxobutanoate <=> (S)-2-Aceto-2-hydroxybutanoate + CO2 (R08648, EC 2.2.1.6). Catalysed by acetolactate synthase I/II/III large subunit: B4589_001765, ilvB, B4589_006925; acetolactate synthase I/III small subunit: ilvN.
Step 7: (S)-2-Aceto-2-hydroxybutanoate <=> (R)-3-Hydroxy-3-methyl-2-oxopentanoate (R05069, EC 1.1.1.86). Catalysed by ketol-acid reductoisomerase: ilvC.
Step 8: (R)-3-Hydroxy-3-methyl-2-oxopentanoate => (R)-2,3-Dihydroxy-3-methylpentanoate. (R)-2,3-Dihydroxy-3-methylpentanoate + NADP+ <=> (R)-3-Hydroxy-3-methyl-2-oxopentanoate + NADPH + H+ (R05068, EC 1.1.1.86). Catalysed by ketol-acid reductoisomerase: ilvC.
Step 9: (R)-2,3-Dihydroxy-3-methylpentanoate <=> (S)-3-Methyl-2-oxopentanoic acid. (R)-2,3-Dihydroxy-3-methylpentanoate <=> (S)-3-Methyl-2-oxopentanoic acid + H2O (R05070, EC 4.2.1.9). Catalysed by dihydroxy-acid dehydratase: ilvD.
Step 10: (S)-3-Methyl-2-oxopentanoic acid <=> L-Isoleucine. L-Isoleucine + 2-Oxoglutarate <=> (S)-3-Methyl-2-oxopentanoic acid + L-Glutamate (R02199, EC 2.6.1.42). Catalysed by branched-chain amino acid aminotransferase: B4589_010485, B4589_014990.

Reaction sequence 3 (genes listed for only part of it)
Step 1: 5-Phospho-alpha-D-ribose 1-diphosphate + L-Glutamine <=> 5-Phosphoribosylamine. 5-Phosphoribosylamine + Diphosphate + L-Glutamate <=> L-Glutamine + 5-Phospho-alpha-D-ribose 1-diphosphate + H2O (R01072, EC 2.4.2.14). Catalysed by amidophosphoribosyltransferase: purF (B4589_005420).
Step 2: 5-Phosphoribosylamine <=> 5'-Phosphoribosylglycinamide. ATP + 5-Phosphoribosylamine + Glycine <=> ADP + Orthophosphate + 5'-Phosphoribosylglycinamide (R04144, EC 6.3.4.13). Catalysed by phosphoribosylamine---glycine ligase: B4589_001210.
Step 3: 5'-Phosphoribosylglycinamide <=> 5'-Phosphoribosyl-N-formylglycinamide. 10-Formyltetrahydrofolate + 5'-Phosphoribosylglycinamide <=> Tetrahydrofolate + 5'-Phosphoribosyl-N-formylglycinamide (R04325, EC 2.1.2.2). Catalysed by phosphoribosylglycinamide/phosphoribosylaminoimidazolecarboxamide formyltransferase: purH (B4589_000610).
Step 4: 5'-Phosphoribosyl-N-formylglycinamide <=> 2-(Formamido)-N1-(5'-phosphoribosyl)acetamidine. ATP + 5'-Phosphoribosyl-N-formylglycinamide + L-Glutamine + H2O <=> ADP + Orthophosphate + 2-(Formamido)-N1-(5'-phosphoribosyl)acetamidine + L-Glutamate (R04463, EC 6.3.5.3). Catalysed by phosphoribosylformylglycinamidine synthase subunit PurS: purS (B4589_007660); phosphoribosylformylglycinamidine synthase subunit PurQ / glutaminase: purQ (B4589_007665); phosphoribosylformylglycinamidine synthase subunit PurL: purL (B4589_001260).
Step 5: 2-(Formamido)-N1-(5'-phosphoribosyl)acetamidine <=> Aminoimidazole ribotide. Reaction R04208.
Step 6: Aminoimidazole ribotide <=> 5-Carboxyamino-1-(5-phospho-D-ribosyl)imidazole. ATP + Aminoimidazole ribotide + HCO3- <=> ADP + Orthophosphate + 5-Carboxyamino-1-(5-phospho-D-ribosyl)imidazole (R07404, EC 6.3.4.18). Catalysed by 5-(carboxyamino)imidazole ribonucleotide synthase: B4589_000810.
Step 7: 5-Carboxyamino-1-(5-phospho-D-ribosyl)imidazole <=> 1-(5-Phospho-D-ribosyl)-5-amino-4-imidazolecarboxylate (R07405, EC 5.4.99.18). Catalysed by 5-(carboxyamino)imidazole ribonucleotide mutase: purE (B4589_000805).
Step 8: 1-(5-Phospho-D-ribosyl)-5-amino-4-imidazolecarboxylate <=> 1-(5'-Phosphoribosyl)-5-amino-4-(N-succinocarboxamide)-imidazole. Reaction R04591.
Step 9: 1-(5'-Phosphoribosyl)-5-amino-4-(N-succinocarboxamide)-imidazole <=> 1-(5'-Phosphoribosyl)-5-amino-4-imidazolecarboxamide. 1-(5'-Phosphoribosyl)-5-amino-4-(N-succinocarboxamide)-imidazole <=> Fumarate + 1-(5'-Phosphoribosyl)-5-amino-4-imidazolecarboxamide (R04559, EC 4.3.2.2). Catalysed by adenylosuccinate lyase: purB (B4589_000605).
Step 10: 1-(5'-Phosphoribosyl)-5-amino-4-imidazolecarboxamide <=> 1-(5'-Phosphoribosyl)-5-formamido-4-imidazolecarboxamide. 10-Formyltetrahydrofolate + 1-(5'-Phosphoribosyl)-5-amino-4-imidazolecarboxamide <=> Tetrahydrofolate + 1-(5'-Phosphoribosyl)-5-formamido-4-imidazolecarboxamide (R04560, EC 2.1.2.3). Catalysed by phosphoribosylglycinamide/phosphoribosylaminoimidazolecarboxamide formyltransferase: purH.
Step 11: 1-(5'-Phosphoribosyl)-5-formamido-4-imidazolecarboxamide <=> IMP. Reaction R01127.

Reaction sequence 4 (genes listed for only part of it)
Step 1: Oxaloacetate <=> Phosphoenolpyruvate. ATP + Oxaloacetate <=> ADP + Phosphoenolpyruvate + CO2 (R00341, EC 4.1.1.49). Catalysed by phosphoenolpyruvate carboxykinase (ATP): B4589_008915.
Step 2: Phosphoenolpyruvate <=> 2-Phospho-D-glycerate. 2-Phospho-D-glycerate <=> Phosphoenolpyruvate + H2O (R00658, EC 4.2.1.11). Catalysed by enolase 1/2/3: eno (B4589_004950).
Step 3: 2-Phospho-D-glycerate <=> 3-Phospho-D-glycerate (R01518, EC 5.4.2.12). Catalysed by 2,3-bisphosphoglycerate-independent phosphoglycerate mutase: B4589_013760.
Step 4: 3-Phospho-D-glycerate <=> 3-Phospho-D-glyceroyl phosphate. Reaction R01512.
Step 5: 3-Phospho-D-glyceroyl phosphate <=> D-Glyceraldehyde 3-phosphate. D-Glyceraldehyde 3-phosphate + Orthophosphate + NAD+ <=> 3-Phospho-D-glyceroyl phosphate + NADH + H+ (R01061, EC 1.2.1.59). Catalysed by glyceraldehyde-3-phosphate dehydrogenase (NAD(P)+) (phosphorylating): B4589_013915. Alternatively: D-Glyceraldehyde 3-phosphate + Orthophosphate + NADP+ <=> 3-Phospho-D-glyceroyl phosphate + NADPH + H+ (R01063, EC 1.2.1.59). Catalysed by glyceraldehyde-3-phosphate dehydrogenase (NAD(P)+) (phosphorylating): B4589_013915.
Step 6: D-Glyceraldehyde 3-phosphate <=> Glycerone phosphate (R01015, EC 5.3.1.1). Catalysed by triosephosphate isomerase (TIM): tpiA (B4589_001395).
Step 7: Glycerone phosphate + D-Glyceraldehyde 3-phosphate <=> D-Fructose 1,6-bisphosphate. D-Fructose 1,6-bisphosphate <=> Glycerone phosphate + D-Glyceraldehyde 3-phosphate (R01068, EC 4.1.2.13). Catalysed by fructose-bisphosphate aldolase, class I: B4589_012690; fructose-bisphosphate aldolase / 2-amino-3,7-dideoxy-D-threo-hept-6-ulosonate synthase: B4589_008625.
Step 8: D-Fructose 1,6-bisphosphate <=> D-Fructose 6-phosphate. D-Fructose 1,6-bisphosphate + H2O <=> D-Fructose 6-phosphate + Orthophosphate (R00762, EC 3.1.3.11). Catalysed by fructose-1,6-bisphosphatase I: B4589_012695.

Reaction sequence 5
Step 1: 5-Amino-6-(1-D-ribitylamino)uracil <=> 5-Amino-5-(4-hydroxybenzyl)-6-(D-ribitylimino)-5,6-dihydrouracil. 5-Amino-6-(1-D-ribitylamino)uracil + L-Tyrosine + S-Adenosyl-L-methionine <=> 5-Amino-5-(4-hydroxybenzyl)-6-(D-ribitylimino)-5,6-dihydrouracil + Iminoglycine + L-Methionine + 5'-Deoxyadenosine (R12161, EC 2.5.1.147). Catalysed by 5-amino-6-(D-ribitylamino)uracil---L-tyrosine 4-hydroxyphenyl transferase: cofH (B4589_007640).
Step 2: 5-Amino-5-(4-hydroxybenzyl)-6-(D-ribitylimino)-5,6-dihydrouracil <=> 7,8-Didemethyl-8-hydroxy-5-deazariboflavin. 5-Amino-5-(4-hydroxybenzyl)-6-(D-ribitylimino)-5,6-dihydrouracil + S-Adenosyl-L-methionine <=> 7,8-Didemethyl-8-hydroxy-5-deazariboflavin + Ammonia + L-Methionine + 5'-Deoxyadenosine (R12162, EC 4.3.1.32). Catalysed by 7,8-didemethyl-8-hydroxy-5-deazariboflavin synthase: cofG (B4589_007615).
Step 3: New starting compound: (2S)-2-Phospholactate <=> (2S)-Lactyl-2-diphospho-5'-guanosine. (2S)-2-Phospholactate + GTP <=> (2S)-Lactyl-2-diphospho-5'-guanosine + Diphosphate (R09397, EC 2.7.7.68). Catalysed by 2-phospho-L-lactate/phosphoenolpyruvate guanylyltransferase: cofC (B4589_007605).
Step 4: (2S)-Lactyl-2-diphospho-5'-guanosine + 7,8-Didemethyl-8-hydroxy-5-deazariboflavin <=> Coenzyme F420-0. 7,8-Didemethyl-8-hydroxy-5-deazariboflavin + (2S)-Lactyl-2-diphospho-5'-guanosine <=> Coenzyme F420-0 + GMP (R09398, EC 2.7.8.28). Catalysed by LPPG:FO 2-phospho-L-lactate transferase: B4589_005915.
Step 5: Coenzyme F420-0 <=> Coenzyme F420-1. Coenzyme F420-0 + GTP + L-Glutamate <=> Coenzyme F420-1 + GDP + Orthophosphate (R09399, EC 6.3.2.31). Catalysed by coenzyme F420-0:L-glutamate ligase / coenzyme F420-1:gamma-L-glutamate ligase: B4589_005890.
Step 6: Coenzyme F420-1 <=> Coenzyme F420. Coenzyme F420-1 + GTP + L-Glutamate <=> Coenzyme F420 + GDP + Orthophosphate (R09400, EC 6.3.2.34). Catalysed by coenzyme F420-0:L-glutamate ligase / coenzyme F420-1:gamma-L-glutamate ligase: B4589_005890.

Reaction sequence 6 (genes listed for only part of it)
Step 1: Acetyl-CoA <=> Acetoacetyl-CoA. 2 Acetyl-CoA <=> CoA + Acetoacetyl-CoA (R00238, EC 2.3.1.16, 2.3.1.9). Catalysed by acetyl-CoA C-acetyltransferase: B4589_001175, B4589_001855, B4589_015230; acetyl-CoA acyltransferase: B4589_011770.
Step 2: Acetoacetyl-CoA + Acetyl-CoA <=> (S)-3-Hydroxy-3-methylglutaryl-CoA. (S)-3-Hydroxy-3-methylglutaryl-CoA + CoA <=> Acetyl-CoA + H2O + Acetoacetyl-CoA (R01978, EC 2.3.3.10). Catalysed by hydroxymethylglutaryl-CoA synthase: B4589_001180, B4589_013925.
Step 3: (S)-3-Hydroxy-3-methylglutaryl-CoA <=> (R)-Mevalonate. (R)-Mevalonate + CoA + 2 NADP+ <=> (S)-3-Hydroxy-3-methylglutaryl-CoA + 2 NADPH + 2 H+ (R02082, EC 1.1.1.34). Catalysed by hydroxymethylglutaryl-CoA reductase (NADPH): hmgA (B4589_010190).
Step 4: (R)-Mevalonate <=> (R)-5-Phosphomevalonate. ATP + (R)-Mevalonate <=> ADP + (R)-5-Phosphomevalonate (R02245, EC 2.7.1.36). Catalysed by mevalonate kinase: mvk (B4589_004965).
Step 5: (R)-5-Phosphomevalonate <=> trans-Anhydromevalonate 5-phosphate. Reaction R12894.
Step 6: trans-Anhydromevalonate 5-phosphate <=> Isopentenyl phosphate. Reaction R12895.
* Alternative to steps 5-6: (R)-5-Phosphomevalonate <=> Isopentenyl phosphate. (R)-5-Phosphomevalonate + ATP <=> Isopentenyl phosphate + ADP + Orthophosphate + CO2 (R10561, EC 4.1.1.99). Catalysed by phosphomevalonate decarboxylase: mvaD (B4589_002050).
Step 7: From the product of step 3: (R)-Mevalonate <=> (R)-Mevalonate 3-phosphate. Reaction R10779.
Step 8: (R)-Mevalonate 3-phosphate <=> (R)-Mevalonate 3,5-bisphosphate. Reaction R10780.
Step 9: (R)-Mevalonate 3,5-bisphosphate <=> Isopentenyl phosphate. Reaction R10781.
Step 10: Isopentenyl phosphate <=> Isopentenyl diphosphate. Reaction R10093.
Step 11: Isopentenyl diphosphate <=> Dimethylallyl diphosphate (R01123, EC 5.3.3.2). Catalysed by isopentenyl-diphosphate Delta-isomerase: B4589_006455.

Reaction sequence 7 (genes listed for only part of it)
Step 1: Chorismate <=> Anthranilate. Chorismate + Ammonia <=> Anthranilate + Pyruvate + H2O (R00985, EC 4.1.3.27). Catalysed by anthranilate synthase component I: trpE (B4589_012010), pabB (B4589_014980); anthranilate synthase component II: B4589_012005. Alternatively: Chorismate + L-Glutamine <=> Anthranilate + Pyruvate + L-Glutamate (R00986, EC 4.1.3.27). Catalysed by anthranilate synthase component I: trpE, pabB; anthranilate synthase component II: B4589_012005.
Step 2: Anthranilate <=> N-(5-Phospho-D-ribosyl)anthranilate. N-(5-Phospho-D-ribosyl)anthranilate + Diphosphate <=> Anthranilate + 5-Phospho-alpha-D-ribose 1-diphosphate (R01073, EC 2.4.2.18). Catalysed by anthranilate phosphoribosyltransferase: trpD (B4589_012020).
Step 3: N-(5-Phospho-D-ribosyl)anthranilate <=> 1-(2-Carboxyphenylamino)-1-deoxy-D-ribulose 5-phosphate (R03509, EC 5.3.1.24). Catalysed by phosphoribosylanthranilate isomerase: B4589_012015.
Step 4: 1-(2-Carboxyphenylamino)-1-deoxy-D-ribulose 5-phosphate <=> Indoleglycerol phosphate. Reaction R03508.
Step 5: Indoleglycerol phosphate <=> L-Tryptophan. L-Serine + Indoleglycerol phosphate <=> L-Tryptophan + D-Glyceraldehyde 3-phosphate + H2O (R02722, EC 4.2.1.20). Catalysed by tryptophan synthase beta chain: trpB (B4589_008615).

Reaction sequence 8
Step 1: D-Fructose 6-phosphate <=> D-Glucosamine 6-phosphate. L-Glutamine + D-Fructose 6-phosphate <=> L-Glutamate + D-Glucosamine 6-phosphate (R00768, EC 2.6.1.16). Catalysed by glutamine---fructose-6-phosphate transaminase (isomerizing): glmS (B4589_016385).
Step 2: D-Glucosamine 6-phosphate <=> alpha-D-Glucosamine 1-phosphate. alpha-D-Glucosamine 1-phosphate <=> D-Glucosamine 6-phosphate (R02060, EC 5.4.2.10). Catalysed by phosphoglucosamine mutase: glmM (B4589_016375).
Step 3: alpha-D-Glucosamine 1-phosphate <=> N-Acetyl-alpha-D-glucosamine 1-phosphate. Acetyl-CoA + alpha-D-Glucosamine 1-phosphate <=> CoA + N-Acetyl-alpha-D-glucosamine 1-phosphate (R05332, EC 2.3.1.157). Catalysed by UDP-N-acetylglucosamine diphosphorylase / glucose-1-phosphate thymidylyltransferase / UDP-N-acetylgalactosamine diphosphorylase / glucosamine-1-phosphate N-acetyltransferase / galactosamine-1-phosphate N-acetyltransferase: B4589_016415.
Step 4: N-Acetyl-alpha-D-glucosamine 1-phosphate <=> UDP-N-acetyl-alpha-D-glucosamine. UTP + N-Acetyl-alpha-D-glucosamine 1-phosphate <=> Diphosphate + UDP-N-acetyl-alpha-D-glucosamine (R00416, EC 2.7.7.23). Catalysed by UDP-N-acetylglucosamine diphosphorylase / glucose-1-phosphate thymidylyltransferase / UDP-N-acetylgalactosamine diphosphorylase / glucosamine-1-phosphate N-acetyltransferase / galactosamine-1-phosphate N-acetyltransferase: B4589_016415.

Reaction sequence 9 (genes listed for only part of it)
Step 1: IMP <=> N6-(1,2-Dicarboxyethyl)-AMP. Reaction R01135.
Step 2: N6-(1,2-Dicarboxyethyl)-AMP <=> AMP. N6-(1,2-Dicarboxyethyl)-AMP <=> Fumarate + AMP (R01083, EC 4.3.2.2). Catalysed by adenylosuccinate lyase: purB.
Step 3: AMP <=> ADP. ATP + AMP <=> 2 ADP (R00127, EC 2.7.4.3). Catalysed by adenylate kinase: B4589_013715; adenylate kinase: B4589_002980.
Step 4: ADP <=> ATP. ATP + NDP <=> ADP + Nucleoside triphosphate (R00331, EC 2.7.4.6). Catalysed by nucleoside-diphosphate kinase: ndk (B4589_012130).

Reaction sequence 10 (genes listed for only part of it)
Step 1: L-Histidine <=> Urocanate. L-Histidine <=> Urocanate + Ammonia (R01168, EC 4.3.1.3). Catalysed by histidine ammonia-lyase: hutH (B4589_015405).
Step 2: Urocanate <=> 4-Imidazolone-5-propanoate. 4-Imidazolone-5-propanoate <=> Urocanate + H2O (R02914, EC 4.2.1.49). Catalysed by urocanate hydratase: hutU (B4589_015420).
Step 3: 4-Imidazolone-5-propanoate <=> N-Formimino-L-glutamate. Reaction R02288.
Step 4: N-Formimino-L-glutamate <=> N-Formyl-L-glutamate. Reaction R02286.
Step 5: N-Formyl-L-glutamate <=> L-Glutamate. Reaction R00525.
* Alternative to steps 4-5: N-Formimino-L-glutamate <=> L-Glutamate. N-Formimino-L-glutamate + H2O <=> L-Glutamate + Formamide (R02285, EC 3.5.3.8). Catalysed by formiminoglutamase: hutG (B4589_015415).

Reaction sequence 11
Step 1: alpha-D-Glucose <=> alpha-D-Glucose 6-phosphate. ATP + alpha-D-Glucose <=> ADP + alpha-D-Glucose 6-phosphate (R01786, EC 2.7.1.2). Catalysed by glucokinase: B4589_014205.
Step 2: alpha-D-Glucose 6-phosphate <=> D-Glucose 1-phosphate. D-Glucose 1-phosphate <=> alpha-D-Glucose 6-phosphate (R00959, EC 5.4.2.2). Catalysed by phosphomannomutase / phosphoglucomutase: glmM (B4589_009950).
Step 3: D-Glucose 1-phosphate <=> UDP-glucose. UTP + D-Glucose 1-phosphate <=> Diphosphate + UDP-glucose (R00289, EC 2.7.7.9). Catalysed by UTP--glucose-1-phosphate uridylyltransferase: galU (B4589_016595).

Reaction sequence 12 (genes listed for only part of it)
Step 1: 3-Methyl-2-oxobutanoic acid + Acetyl-CoA <=> alpha-Isopropylmalate. alpha-Isopropylmalate + CoA <=> Acetyl-CoA + 3-Methyl-2-oxobutanoic acid + H2O (R01213, EC 2.3.3.13). Catalysed by 2-isopropylmalate synthase: B4589_002165.
Step 2: alpha-Isopropylmalate => (2R,3S)-3-Isopropylmalate. alpha-Isopropylmalate <=> 2-Isopropylmaleate + H2O (R03968, EC 4.2.1.33). Catalysed by 3-isopropylmalate/(R)-2-methylmalate dehydratase large subunit: leuC (B4589_002140); 3-isopropylmalate/(R)-2-methylmalate dehydratase small subunit: leuD (B4589_002135). Then: (2R,3S)-3-Isopropylmalate <=> 2-Isopropylmaleate + H2O (R04001, EC 4.2.1.33). Catalysed by 3-isopropylmalate/(R)-2-methylmalate dehydratase large subunit: leuC; 3-isopropylmalate/(R)-2-methylmalate dehydratase small subunit: leuD.
Step 3: (2R,3S)-3-Isopropylmalate <=> 4-Methyl-2-oxopentanoate. Reaction R04426 then R01652.

Reaction sequence 13
Step 1: Pyruvate + Thiamin diphosphate => 2-(alpha-Hydroxyethyl)thiamine diphosphate. Pyruvate + Thiamin diphosphate <=> 2-(alpha-Hydroxyethyl)thiamine diphosphate + CO2 (R00014, EC 1.2.4.1, 2.2.1.6). Catalysed by pyruvate dehydrogenase E1 component subunit alpha: pdhA (B4589_009350); pyruvate dehydrogenase E1 component subunit beta: B4589_009345; acetolactate synthase I/II/III large subunit: B4589_001765, ilvB, B4589_006925; acetolactate synthase I/III small subunit: ilvN.
Step 2: 2-(alpha-Hydroxyethyl)thiamine diphosphate + Enzyme N6-(lipoyl)lysine <=> [Dihydrolipoyllysine-residue acetyltransferase] S-acetyldihydrolipoyllysine + Thiamin diphosphate (R03270, EC 1.2.4.1). Catalysed by pyruvate dehydrogenase E1 component subunit alpha: pdhA; pyruvate dehydrogenase E1 component subunit beta: B4589_009345.
Step 3: [Dihydrolipoyllysine-residue acetyltransferase] S-acetyldihydrolipoyllysine => Acetyl-CoA + Enzyme N6-(dihydrolipoyl)lysine. Acetyl-CoA + Enzyme N6-(dihydrolipoyl)lysine <=> CoA + [Dihydrolipoyllysine-residue acetyltransferase] S-acetyldihydrolipoyllysine (R02569, EC 2.3.1.12). Catalysed by pyruvate dehydrogenase E2 component (dihydrolipoyllysine-residue acetyltransferase): B4589_009340.
* Alternative to steps 1-3: Pyruvate <=> Acetyl-CoA. Pyruvate + CoA + NAD+ <=> Acetyl-CoA + CO2 + NADH + H+ (R00209, EC 1.2.1.104). Catalysed by pyruvate dehydrogenase E1 component subunit alpha: pdhA; pyruvate dehydrogenase E1 component subunit beta: B4589_009345; dihydrolipoyl dehydrogenase: lpdA; pyruvate dehydrogenase E2 component (dihydrolipoyllysine-residue acetyltransferase): B4589_009340. Alternatively: 2 Reduced ferredoxin + Acetyl-CoA + CO2 + 2 H+ <=> 2 Oxidized ferredoxin + Pyruvate + CoA (R01196, EC 1.2.7.1, 1.2.7.11). Catalysed by pyruvate ferredoxin oxidoreductase alpha subunit: B4589_001355; pyruvate ferredoxin oxidoreductase beta subunit: B4589_001360; 2-oxoglutarate/2-oxoacid ferredoxin oxidoreductase subunit alpha: B4589_000250; 2-oxoglutarate/2-oxoacid ferredoxin oxidoreductase subunit beta: B4589_000255.
Step 4: Enzyme N6-(dihydrolipoyl)lysine <=> Enzyme N6-(lipoyl)lysine. Reaction R07618 (lpdA), as in step 6 of reaction sequence 1.

Reaction sequence 14 (genes listed for only part of it)
Step 1: UDP <=> dUDP. Reaction R02018.
Step 2: dUDP <=> dUTP. ATP + dUDP <=> ADP + dUTP (R02331, EC 2.7.4.6). Catalysed by nucleoside-diphosphate kinase: ndk.
Step 3: dUTP <=> dUMP. Reaction R02100.
Step 4: dUMP <=> dTMP. 5,10-Methylenetetrahydrofolate + dUMP + NADPH + H+ <=> Tetrahydrofolate + dTMP + NADP+ (R06613, EC 2.1.1.148). Catalysed by thymidylate synthase (FAD): thyX (B4589_005950).
Step 5: dTMP <=> dTDP. Reaction R02094.
Step 6: dTDP <=> dTTP. ATP + dTDP <=> ADP + dTTP (R02093, EC 2.7.4.6). Catalysed by nucleoside-diphosphate kinase: ndk.

Reaction sequence 15 (genes listed for only part of it)
Step 1: 5-Phospho-alpha-D-ribose 1-diphosphate <=> 1-(5-Phospho-D-ribosyl)-ATP. Reaction R01071.
Step 2: 1-(5-Phospho-D-ribosyl)-ATP <=> Phosphoribosyl-AMP. 1-(5-Phospho-D-ribosyl)-ATP + H2O <=> Phosphoribosyl-AMP + Diphosphate (R04035, EC 3.6.1.31). Catalysed by phosphoribosyl-ATP pyrophosphohydrolase: hisE (B4589_007320).
Step 3: Phosphoribosyl-AMP <=> 5-(5-Phospho-D-ribosylaminoformimino)-1-(5-phosphoribosyl)-imidazole-4-carboxamide. Phosphoribosyl-AMP + H2O <=> 5-(5-Phospho-D-ribosylaminoformimino)-1-(5-phosphoribosyl)-imidazole-4-carboxamide (R04037, EC 3.5.4.19). Catalysed by phosphoribosyl-AMP cyclohydrolase: hisI (B4589_009940).
Step 4: 5-(5-Phospho-D-ribosylaminoformimino)-1-(5-phosphoribosyl)-imidazole-4-carboxamide <=> N-(5'-Phospho-D-1'-ribulosylformimino)-5-amino-1-(5''-phospho-D-ribosyl)-4-imidazolecarboxamide. Reaction R04640.
Step 5: N-(5'-Phospho-D-1'-ribulosylformimino)-5-amino-1-(5''-phospho-D-ribosyl)-4-imidazolecarboxamide <=> D-erythro-1-(Imidazol-4-yl)glycerol 3-phosphate. N-(5'-Phospho-D-1'-ribulosylformimino)-5-amino-1-(5''-phospho-D-ribosyl)-4-imidazolecarboxamide + L-Glutamine <=> D-erythro-1-(Imidazol-4-yl)glycerol 3-phosphate + 1-(5'-Phosphoribosyl)-5-amino-4-imidazolecarboxamide + L-Glutamate (R04558, EC 4.3.2.10). Catalysed by imidazole glycerol-phosphate synthase subunit HisF: hisF (B4589_003985); imidazole glycerol-phosphate synthase subunit HisH: hisH (B4589_008755).
Step 6: D-erythro-1-(Imidazol-4-yl)glycerol 3-phosphate <=> 3-(Imidazol-4-yl)-2-oxopropyl phosphate. D-erythro-1-(Imidazol-4-yl)glycerol 3-phosphate <=> 3-(Imidazol-4-yl)-2-oxopropyl phosphate + H2O (R03457, EC 4.2.1.19). Catalysed by imidazoleglycerol-phosphate dehydratase: hisB (B4589_010080).
Step 7: 3-(Imidazol-4-yl)-2-oxopropyl phosphate <=> L-Histidinol phosphate. Reaction R03243.
Step 8: L-Histidinol phosphate <=> L-Histidinol. Reaction R03013.
Step 9: L-Histidinol <=> L-Histidinal. L-Histidinol + NAD+ <=> L-Histidinal + NADH + H+ (R03012, EC 1.1.1.23). Catalysed by histidinol dehydrogenase: hisD (B4589_005585).
Step 10: L-Histidinal <=> L-Histidine. L-Histidinal + H2O + NAD+ <=> L-Histidine + NADH + H+ (R01163, EC 1.1.1.23). Catalysed by histidinol dehydrogenase: hisD.

Reaction sequence 16 (genes listed for only part of it)
Step 1: L-Aspartate <=> 4-Phospho-L-aspartate. Reaction R00480.
Step 2: 4-Phospho-L-aspartate <=> L-Aspartate 4-semialdehyde. L-Aspartate 4-semialdehyde + Orthophosphate + NADP+ <=> 4-Phospho-L-aspartate + NADPH + H+ (R02291, EC 1.2.1.11). Catalysed by aspartate-semialdehyde dehydrogenase: asd (B4589_005725).
Step 3: L-Aspartate 4-semialdehyde <=> (2S,4S)-4-Hydroxy-2,3,4,5-tetrahydrodipicolinate. Reaction R10147.
Step 4: (2S,4S)-4-Hydroxy-2,3,4,5-tetrahydrodipicolinate <=> 2,3,4,5-Tetrahydrodipicolinate. 2,3,4,5-Tetrahydrodipicolinate + NAD+ + H2O <=> (2S,4S)-4-Hydroxy-2,3,4,5-tetrahydrodipicolinate + NADH + H+ (R04198, EC 1.17.1.8). Catalysed by 4-hydroxy-tetrahydrodipicolinate reductase: dapB (B4589_000560). Alternatively: 2,3,4,5-Tetrahydrodipicolinate + NADP+ + H2O <=> (2S,4S)-4-Hydroxy-2,3,4,5-tetrahydrodipicolinate + NADPH + H+ (R04199, EC 1.17.1.8). Catalysed by 4-hydroxy-tetrahydrodipicolinate reductase: dapB.
Step 5: 2,3,4,5-Tetrahydrodipicolinate <=> N-Succinyl-2-L-amino-6-oxoheptanedioate. Succinyl-CoA + 2,3,4,5-Tetrahydrodipicolinate + H2O <=> CoA + N-Succinyl-2-L-amino-6-oxoheptanedioate (R04365, EC 2.3.1.117). Catalysed by 2,3,4,5-tetrahydropyridine-2,6-dicarboxylate N-succinyltransferase: B4589_000565.
Step 6: N-Succinyl-2-L-amino-6-oxoheptanedioate <=> N-Succinyl-LL-2,6-diaminoheptanedioate. Reaction R04475.
Step 7: N-Succinyl-LL-2,6-diaminoheptanedioate <=> LL-2,6-Diaminoheptanedioate. Reaction R02734.
Step 8: LL-2,6-Diaminoheptanedioate <=> meso-2,6-Diaminoheptanedioate (R02735, EC 5.1.1.7). Catalysed by diaminopimelate epimerase: dapF (B4589_000575).
Step 9: meso-2,6-Diaminoheptanedioate <=> L-Lysine. meso-2,6-Diaminoheptanedioate <=> L-Lysine + CO2 (R00451, EC 4.1.1.20). Catalysed by diaminopimelate decarboxylase: lysA (B4589_000570).

Reaction sequence 17 (genes listed for only part of it)
Step 1: L-Glutamyl-tRNA(Glu) <=> (S)-4-Amino-5-oxopentanoate. Reaction R04109.
Step 2: (S)-4-Amino-5-oxopentanoate <=> 5-Aminolevulinate. Reaction R02272.
Step 3: 5-Aminolevulinate <=> Porphobilinogen. 2 5-Aminolevulinate <=> Porphobilinogen + 2 H2O (R00036, EC 4.2.1.24). Catalysed by porphobilinogen synthase: hemB (B4589_007035).
Step 4: Porphobilinogen <=> Hydroxymethylbilane. 4 Porphobilinogen + H2O <=> Hydroxymethylbilane + 4 Ammonia (R00084, EC 2.5.1.61). Catalysed by hydroxymethylbilane synthase: hemC (B4589_012595).
Step 5: Hydroxymethylbilane <=> Uroporphyrinogen III. Reaction R03165.
Step 6: Uroporphyrinogen III <=> Coproporphyrinogen III. Uroporphyrinogen III <=> Coproporphyrinogen III + 4 CO2 (R03197, EC 4.1.1.37). Catalysed by uroporphyrinogen decarboxylase: hemE (B4589_005130).
Step 7: Coproporphyrinogen III <=> Coproporphyrin III. Coproporphyrinogen III + 3 Oxygen <=> Coproporphyrin III + 3 Hydrogen peroxide (R04178, EC 1.3.3.15). Catalysed by protoporphyrinogen/coproporphyrinogen III oxidase: hemG (B4589_005140), hemG (B4589_006660).
Step 8: Coproporphyrin III <=> Fe-coproporphyrin III. Fe-coproporphyrin III + 2 H+ <=> Coproporphyrin III + Fe2+ (R11329, EC 4.99.1.9). Catalysed by protoporphyrin/coproporphyrin ferrochelatase: hemH (B4589_005145).
Step 9: Fe-coproporphyrin III <=> Heme. Fe-coproporphyrin III + 2 Hydrogen peroxide <=> Heme + 2 CO2 + 4 H2O (R11522, EC 1.3.98.5). Catalysed by hydrogen peroxide-dependent heme synthase: B4589_011930.

Reaction sequence 18 (genes listed for only part of it)
Step 1: Glycine <=> L-Serine. 5,10-Methylenetetrahydrofolate + Glycine + H2O <=> Tetrahydrofolate + L-Serine (R00945, EC 2.1.2.1). Catalysed by glycine hydroxymethyltransferase: B4589_006275.
Step 2: L-Serine <=> Hydroxypyruvate. L-Serine + Glyoxylate <=> Hydroxypyruvate + Glycine (R00588, EC 2.6.1.45). Catalysed by alanine-glyoxylate transaminase / serine-glyoxylate transaminase / serine-pyruvate transaminase: B4589_014240.
Step 3: Hydroxypyruvate <=> D-Glycerate. Reaction R01388.

Name of this pathway: Metabolic pathways - Halolamina sp. CBA1230
KEGG pathway haln01100
Class: Pathway map
